One subsystem of iRC1080-Chapman3 (JamesOrr270/computational_approaches_to_biology), a genome-scale metabolic model of an organism or community that the file does not name: 12 reactions and 12 genes.

- Malonyl-CoA + Palmitoyl-CoA (n-C16:0CoA) => 3-Oxooctadecanoyl-CoA + CO2 + CoA in the cytosol. 3-oxoacyl-CoA synthase (18:0) (EC 2.3.1.199), encoded by CRv4_Au5.s16.g6129.t1 or CRv4_Au5.s17.g7486.t2.
- 3-Oxooctadecanoyl-CoA + H+ + NADPH => 3-Hydroxyoctadecanoyl-CoA + NADP+ in the cytosol. 3-oxoacyl-CoA reductase (18:0) (EC 1.1.1.330), encoded by CRv4_Au5.s3.g10590.t1.
- 3-Hydroxyoctadecanoyl-CoA => H2O + (2E)-Octadecenoyl-CoA in the cytosol. 3-hydroxyacyl-CoA dehydratase (18:1(2E)) (EC 4.2.1.134, 4.2.1.17), encoded by CRv4_Au5.s3.g11300.t1.
- H+ + NADPH + (2E)-Octadecenoyl-CoA => NADP+ + Stearoyl-CoA (n-C18:0CoA) in the cytosol. trans-2-enoyl-CoA reductase (18:0) (NADPH) (EC 1.3.1, 1.3.1.38, 1.3.1.93), encoded by CRv4_Au5.s14.g5362.t1.
- 2 Ferrocytochrome b5 + 2 H+ + O2 + Stearoyl-CoA (n-C18:0CoA) => 2 Ferricytochrome b5 + 2 H2O + (9Z)-octadecenoyl-coa in the cytosol. stearoyl-CoA delta9-desaturase (EC 1.14.19.1), encoded by CRv4_Au5.s13.g4561.t1 or CRv4_Au5.s13.g4791.t1 or CRv4_Au5.s16.g6245.t1 or CRv4_Au5.s16.g6246.t1 or CRv4_Au5.s16.g6247.t1.
- H2O + (9Z)-octadecenoyl-coa => CoA + H+ + octadecenoate (18:1(9Z)) in the cytosol. fatty-acyl-CoA hydrolase (18:1(9Z)), encoded by CRv4_Au5.s1.g1713.t1.
- H2O + Stearoyl-CoA (n-C18:0CoA) => CoA + H+ + octadecanoate (n-C18:0) in the cytosol. stearoyl-CoA hydrolase (EC 3.1.2.2), encoded by CRv4_Au5.s1.g1713.t1.
- H2O + Palmitoyl-CoA (n-C16:0CoA) => CoA + H+ + Hexadecanoate (n-C16:0) in the cytosol. palmitoyl-CoA hydrolase (16:0) (EC 3.1.2.2, 3.1.2.22), encoded by CRv4_Au5.s1.g1713.t1.
- H2O + linoleic coenzyme A => CoA + H+ + linoleic acid (all cis C18:2) n-6 in the cytosol. linoleoyl-CoA hydrolase (18:2(9Z,12Z)) (EC 3.1.2, 3.1.2.2), encoded by CRv4_Au5.s1.g1713.t1.
- H2O + alpha-Linolenoyl-CoA => CoA + H+ + alpha-Linolenic acid, C18:3, n-3 in the cytosol. alpha-Linolenoyl-CoA hydrolase (18:3(9Z,12Z,15Z)) (EC 3.1.2.2), encoded by CRv4_Au5.s1.g1713.t1.
- H+ + linoleic coenzyme A + NADH + O2 => 2 H2O + gamma-linolenoyl-CoA + NAD+ in the cytosol. Linoleoyl-CoA, hydrogen-donor:oxygen oxidoreductase, encoded by CRv4_Au5.s1.g1719.t1.
- H2O + gamma-linolenoyl-CoA => CoA + H+ + gamma-linolenic acid in the cytosol. gamma-Linolenoyl-CoA hydrolase (18:3(6Z,9Z,12Z)) (EC 3.1.2.2), encoded by CRv4_Au5.s1.g1713.t1.

Genes: CRv4_Au5.s3.g10590.t1, CRv4_Au5.s16.g6129.t1, CRv4_Au5.s17.g7486.t2, CRv4_Au5.s13.g4561.t1, CRv4_Au5.s13.g4791.t1, CRv4_Au5.s16.g6245.t1, CRv4_Au5.s16.g6246.t1, CRv4_Au5.s16.g6247.t1, CRv4_Au5.s3.g11300.t1, CRv4_Au5.s14.g5362.t1, CRv4_Au5.s1.g1713.t1, CRv4_Au5.s1.g1719.t1

Subsystem: Biosynthesis of unsaturated fatty acids